# Cardiolipin Biosynthesis CL(a-15:0/a-15:0/17:0/a-21:0) (SMP0413437)

Organism: Mus musculus
Category: Metabolite Pathway / Metabolic

## Description
Cardiolipin (CL) is an important component of the inner mitochondrial membrane where it constitutes about 20% of the total lipid composition. It is essential for the optimal function of numerous enzymes that are involved in mitochondrial energy metabolism (Wikipedia). Cardiolipin biosynthesis occurs mainly in the mitochondria, but there also exists an alternative synthesis route for CDP-diacylglycerol that takes place in the endoplasmic reticulum. This second route may supplement this pathway. All membrane-localized enzymes are coloured dark green in the image. First, dihydroxyacetone phosphate (or glycerone phosphate) from glycolysis is used by the cytosolic enzyme glycerol-3-phosphate dehydrogenase [NAD(+)] to synthesize sn-glycerol 3-phosphate. Second, the mitochondrial outer membrane enzyme glycerol-3-phosphate acyltransferase esterifies an acyl-group to the sn-1 position of sn-glycerol 3-phosphate to form 1-acyl-sn-glycerol 3-phosphate (lysophosphatidic acid or LPA). Third, the enzyme 1-acyl-sn-glycerol-3-phosphate acyltransferase converts LPA into phosphatidic acid (PA or 1,2-diacyl-sn-glycerol 3-phosphate) by esterifying an acyl-group to the sn-2 position of the glycerol backbone. PA is then transferred to the inner mitochondrial membrane to continue cardiolipin synthesis. Fourth, magnesium-dependent phosphatidate cytidylyltransferase catalyzes the conversion of PA into CDP-diacylglycerol. Fifth, CDP-diacylglycerol--glycerol-3-phosphate 3-phosphatidyltransferase synthesizes phosphatidylglycerophosphate (PGP). Sixth, phosphatidylglycerophosphatase and protein-tyrosine phosphatase dephosphorylates PGP to form phosphatidylglycerol (PG). Last, cardiolipin synthase catalyzes the synthesis of cardiolipin by transferring a phosphatidyl group from a second CDP-diacylglycerol to PG. It requires a divalent metal cation cofactor.

## Reactions among these elements
1. Dihydroxyacetone phosphate + NADH => Glycerol 3-phosphate + NAD; enzyme: Glycerol-3-phosphate dehydrogenase [NAD(+)], cytoplasmic (Gpd1)

## Proteins
Glycerol-3-phosphate dehydrogenase [NAD(+)], cytoplasmic (Gpd1, P13707); Glycerol-3-phosphate dehydrogenase [NAD(+)], cytoplasmic (Gpd1, Q5DTS5); 1-Acyl-sn-glycerol-3-phosphate acyltransferase epsilon (Agpat5, Q9D1E8); 1-acyl-sn-glycerol-3-phosphate acyltransferase epsilon (Agpat5, Q8CGN6); Phosphatidate cytidylyltransferase 2 (Cds2, Q99L43); Phosphatidate cytidylyltransferase 2 (Cds2, Q6NSU1); CDP-diacylglycerol--glycerol-3-phosphate 3-phosphatidyltransferase, mitochondrial (Pgs1, Q8BHF7); CDP-diacylglycerol--glycerol-3-phosphate 3-phosphatidyltransferase, mitochondrial (Pgs1, Q8R4R7); Phosphatidylglycerophosphatase and protein-tyrosine phosphatase 1 (Ptpmt1, Q66GT5); Phosphatidylglycerophosphatase and protein-tyrosine phosphatase 1 (Ptpmt1, Q9D622); Glycerol-3-phosphate acyltransferase; Cardiolipin synthase

## Genes in the diagram
Gpam, Crls1

## Metabolites
Anteisopentadecanoyl-CoA; CDP-DG(a-15:0/a-15:0); Coenzyme A; Cytidine monophosphate; Cytidine triphosphate; Dihydroxyacetone phosphate; Glycerol 3-phosphate; Hydrogen Ion; NAD; NADH; PG(16:0/16:0); Phosphate; Pyrophosphate; Water

## References
PMID 3027100, PMID 3755721, PMID 3015943, PMID 1721057, PMID 16682971, PMID 16141072